Urea cycle in Streptococcus agalactiae GB00954
Subsystem of AGORA2 Streptococcus agalactiae GB00954, a genome-scale metabolic model of Streptococcus agalactiae GB00954, version 2.01. It holds 5 reactions and 5 genes.

1. L-Glutamate 5-Semialdehyde Dehydratase (Spontaneous)
   L-Glutamate 5-semialdehyde => 1-Pyrroline-5-carboxylate + H2O + H+  (cytosol)

2. Glycine Amidinotransferase, Cytosolic, EC 2.1.4.1
   L-arginine + Glycine <=> guanidinoacetic acid + Ornithine  (cytosol)
   Genes: SAG0368_RS0107385 or fsa or SAG0368_RS0109515

3. ornithine carbamoyltransferase, EC 2.1.3.3
   Carbamoyl phosphate + Ornithine <=> L-citrulline + H+ + phosphate  (cytosol)
   Genes: 1154959.3.270_21.peg or 1154959.3.28_21.peg

4. Ornithine Decarboxylase, EC 4.1.1.17
   H+ + Ornithine => CO2 + Putrescine  (cytosol)

5. Spermidine Synthase, EC 2.5.1.16
   S-Adenosylmethioninamine + Putrescine => 5-Methylthioadenosine + H+ + Spermidine  (cytosol)

Genes: SAG0368_RS0107385, fsa, SAG0368_RS0109515, 1154959.3.270_21.peg, 1154959.3.28_21.peg